NT5022 (franciscozorrilla/melanie_screen_GEMs), a genome-scale metabolic model of an organism or community that the file does not name: subsystems with one or two reactions
The model file names no subsystems; reactions are grouped by the subsystem or pathway that their identifiers have in BiGG, VMH, KEGG or MetaCyc, so a group may be only a fragment of its pathway.

1 2 Propanediol Catabolism
- (R)-Propane-1,2-diol => H2O + Propanal in the cytosol. R Propane 1 2 diol dehydratase, no gene assigned.
- CoA + NAD+ + Propanal <=> H+ + NADH + Propanoyl-CoA in the cytosol. Methylmalonate-semialdehyde dehydrogenase (propanol) (EC 1.2.1.87), no gene assigned.

2PG transport
- H+ [extracellular space] + D-Glycerate 2-phosphate [extracellular space] <=> D-Glycerate 2-phosphate [cytosol] + H+ [cytosol]. D Glycerate 2 phosphate transport inout via proton symport, no gene assigned.

Ubiquinone and other terpenoid-quinone biosynthesis
- 2-Oxoglutarate + H+ + Isochorismate => 2-Succinyl-6-hydroxy-2,4-cyclohexadiene-1-carboxylate + CO2 + Pyruvate in the cytosol. 2 succinyl 6 hydroxy 2 4 cyclohexadiene 1 carboxylate synthase (EC 2.2.1.9, 2.5.1.64, 4.1.1.71), no gene assigned.

Benzoate degradation
- CoA + 3-Oxoadipyl-CoA => Acetyl-CoA + Succinyl-CoA in the cytosol. 3-oxoadipyl-CoA thiolase (EC 2.3.1.174), no gene assigned.

Urea cycle and metabolism of amino groups
- 4-Aminobutanal + H2O + NADP+ => 4-Aminobutanoate + 2 H+ + NADPH in the cytosol. 4-Aminobutyraldehyde:NAD+ oxidoreductase (EC 1.2.1.3), no gene assigned.

Aminosugars metabolism
- N-Acetyl-D-glucosamine 6-phosphate <=> N-Acetyl-D-glucosamine 1-phosphate in the cytosol. Phosphoacetylglucosamine mutase (EC 5.4.2.3), encoded by NZ_CP028341_1_1455.

Fatty Acid Degradation
- H+ + Trans-Hex-2-enoyl-CoA + NADH => Hexanoyl-CoA (n-C6:0CoA) + NAD+ in the cytosol. Acyl-CoA dehydrogenase (hexanoyl-CoA) (EC 1.3.1.44), no gene assigned.
- ATP + CoA + Tetradecanoate (n-C14:0) => AMP + Diphosphate + Tetradecanoyl-CoA (n-C14:0CoA) in the cytosol. Fatty acid  CoA ligase  tetradecanoate, no gene assigned.

Vitamins & Cofactor Biosynthesis
- Acyl carrier protein + H2O => Apoprotein + H+ + Pantetheine 4'-phosphate in the cytosol. [acyl-carrier-protein] phosphodiesterase (EC 3.1.4.14), no gene assigned.

Propanoate metabolism
- ATP + CoA + Propionate (n-C3:0) => AMP + Propanoyl-CoA + Diphosphate in the cytosol. Acetyl-CoA synthase (propionate) (EC 6.2.1.17), no gene assigned.
- ATP + Bicarbonate + Propanoyl-CoA => ADP + H+ + (S)-Methylmalonyl-CoA + Phosphate in the cytosol. Propionyl-CoA carboxylase (EC 6.4.1.3), encoded by NZ_CP028341_1_263 or NZ_CP028341_1_264.

Pyruvate Met
- Acetyl phosphate + H2O => Acetate + H+ + Phosphate in the cytosol. Acylphosphatase (2) (EC 3.6.1.7), no gene assigned.

Coenzymes and prosthetic groups
- 5-amino-1-(5-phospho-D-ribosyl)imidazole + H2O => 4-Amino-5-hydroxymethyl-2-methylpyrimidine + Glycolaldehyde + 0.5 O2 + Phosphate in the cytosol. 4 amino 5 hydroxymethyl 2 methylpyrimidine synthetase, encoded by NZ_CP028341_1_1375.

Purine metabolism (De novo)
- 5-amino-1-(5-phospho-D-ribosyl)imidazole + ATP + CO2 + H2O => 5-amino-1-(5-phospho-D-ribosyl)imidazole-4-carboxylate + ADP + 2 H+ + Phosphate in the cytosol. Phosphoribosylaminoimidazole carboxylase  ATP dependent, encoded by NZ_CP028341_1_528 and NZ_CP028341_1_529.

IMP Biosynthesis
- 5-amino-1-(5-phospho-D-ribosyl)imidazole + CO2 <=> 5-amino-1-(5-phospho-D-ribosyl)imidazole-4-carboxylate + H+ in the cytosol. Phosphoribosylaminoimidazole carboxylase (EC 4.1.1.21), no gene assigned.

Stickland Reaction
- 2-Oxoglutarate + D-Alanine <=> D-Glutamate + Pyruvate in the cytosol. D-alanine transaminase (EC 2.6.1.21), no gene assigned.

Glycerolipid metabolism
- D-Glyceraldehyde + H+ + NADPH => Glycerol + NADP+ in the cytosol. Alcohol dehydrogenase  glycerol  NADP (EC 1.1.1.72), encoded by NZ_CP028341_1_102 or NZ_CP028341_1_273.
- D-Glyceraldehyde + H2O + NAD+ => (R)-Glycerate + 2 H+ + NADH in the cytosol. D-Glyceraldehyde dehydrogenase (EC 1.2.1.3), no gene assigned.

Ubiquinone Biosynthesis
- 2-Demethylmenaquinone 8 + S-Adenosyl-L-methionine + H+ => S-Adenosyl-L-homocysteine + Menaquinol 8 in the cytosol. S-adenosylmethione:2-demthylmenaquinone methyltransferase (menaquinone 8), no gene assigned.

beta-Alanine metabolism
- Beta-Alanine + Pyruvate <=> L-Alanine + Malonate semialdehyde in the cytosol. B alanine pyruvate aminotransferase (EC 2.6.1.18), no gene assigned.

ARG transport
- Ornithine [cytosol] + L-Arginine [extracellular space] <=> L-Arginine [cytosol] + Ornithine [extracellular space]. Arginine/ornithine antiporter, no gene assigned.

Alternate Carbon and Nitrogen source, Amines and Polyamines Metabolism
- Betaine aldehyde + H2O + NADP+ => Glycine betaine + 2 H+ + NADPH in the cytosol. Betaine-aldehyde dehydrogenase (EC 1.2.1.8), no gene assigned.

Other Amino Acid Metabolism
- Choline + NAD+ => Betaine aldehyde + H+ + NADH in the cytosol. Choline dehydrogenase (EC 1.1.1.1), no gene assigned.

Other function
- Choline + FAD => Betaine aldehyde + FADH2 in the cytosol. Choline dehydrogenase  FAD dependent (EC 1.1.99.1), no gene assigned.

Wood Ljungadhl Pathway
- H2O + Carbon monoxide + Ferredoxin (oxidized form 4:2) => CO2 + 2 H+ + Ferredoxin (reduced form 4:2) in the cytosol. Carbon monoxide dehydrogenase / acetyl-CoA synthase 2, no gene assigned.
- H+ + 5,10-Methylenetetrahydrofolate + 2 NADH + Ferredoxin (oxidized form 4:2) <=> 5-Methyltetrahydrofolate + 2 NAD+ + Ferredoxin (reduced form 4:2) in the cytosol. 5,10-methylenetetrahydrofolate reductase (Ferredoxin) Electron bifurcating, no gene assigned.

Putative Transporters
- Cyanate [extracellular space] + H+ [extracellular space] => Cyanate [cytosol] + H+ [cytosol]. Cyanate transport via proton symport, encoded by NZ_CP028341_1_1459.
- 4-Aminobutanoate [cytosol] + L-Glutamate [extracellular space] <=> L-Glutamate [cytosol] + 4-Aminobutanoate [extracellular space]. 4-aminobutyrate/glutamate antiport, encoded by NZ_CP028341_1_1453.

Folate biosynthesis
- Dihydroneopterin => Glycolaldehyde + 2 Amino 4 hydroxy 6 hydroxymethyl 7 8 dihydropteridine in the cytosol. Dihydroneopterin aldolase, encoded by NZ_CP028341_1_416.

Riboflavin metabolism
- GTP + 3 H2O => Formate + 2 H+ + Diphosphate + 2 5 Diamino 6 hydroxy 4 5 phosphoribosylamino pyrimidine in the cytosol. GTP cyclohydrolase II, no gene assigned.
- H+ + H2O + 2 5 Diamino 6 hydroxy 4 5 phosphoribosylamino pyrimidine => 5-Amino-6-(5'-phosphoribosylamino)uracil + Ammonium in the cytosol. Diaminohydroxyphosphoribosylaminopyrimidine deaminase, encoded by NZ_CP028341_1_421.

Lysine metabolism
- 2-Oxoglutarate + D-Lysine <=> D-Glutamate + 6-Amino-2-oxohexanoate in the cytosol. D Lysine2 oxoglutarate aminotransferase, no gene assigned.
- Pyruvate + D-Lysine <=> D-Alanine + 6-Amino-2-oxohexanoate in the cytosol. D Lysinepyruvate aminotransferase, no gene assigned.

Iron uptake and metabolism
- 2 Flavodoxin semi oxidized + NADPH => 2 Flavodoxin reduced + H+ + NADP+ in the cytosol. Flavodoxin reductase (NADPH), no gene assigned.

Membrane bioenergetics
- FMN + H+ + NADPH => NADP+ + Flavin mononucleotide reduced in the cytosol. FMN reductase  NADPH dependent, encoded by NZ_CP028341_1_1727.

Photosynthesis
- H+ + NADP+ + 2 Reduced ferredoxin <=> NADPH + 2 Oxidized ferredoxin in the cytosol. Ferredoxin---NADP+ reductase (EC 1.18.1.2), no gene assigned.

Glycolysis
- FAD [cytosol] + D-Gluconate [periplasm] <=> FADH2 [cytosol] + 2-Dehydro-D-gluconate [periplasm]. GADktpp (EC 1.1.99.3), no gene assigned.

Galactose metabolism
- Alpha-D-Galactose 1-phosphate + H+ + UTP <=> Diphosphate + UDPgalactose in the cytosol. Galactose 1 phosphate uridylyltransferase (EC 2.7.7.64), encoded by NZ_CP028341_1_1492.
- H2O + Raffinose => D-Galactose + Sucrose in the cytosol. Raffinose galactohydrolase (EC 3.2.1.22), encoded by NZ_CP028341_1_1736.

One carbon pool by folate
- 5,6,7,8-Tetrahydrofolate + S Aminomethyldihydrolipoylprotein => 5,10-Methylenetetrahydrofolate + Ammonium + Dihydrolipolprotein in the cytosol. Glycine cleavage complex (EC 2.1.2.10), encoded by NZ_CP028341_1_1505.

Glucan Metabolism
- 3 H2O + Beta-1,3/1,4-glucan (Barley, n=4, Glc beta1->3,4 Glc) => 4 D-Glucose in the cytosol. Glucan hydrolysis by beta-1,4- and beta-1,3 glucosidase, encoded by NZ_CP028341_1_1416 or NZ_CP028341_1_1420.
- 5 H2O + Beta-1,3/1,4-glucan (Barley, n=6, Glc beta1->3,4 Glc) => 6 D-Glucose in the cytosol. Glucan hydrolysis by beta-1,4- and beta-1,3 glucosidase, encoded by NZ_CP028341_1_1416 or NZ_CP028341_1_1420.

DGLU transport
- H+ [extracellular space] + D-Glutamate [extracellular space] => D-Glutamate [cytosol] + H+ [cytosol]. D glutamate transport in via proton symport, no gene assigned.

Glycogen Metabolism
- 1124 H2O + Glycogen (n=1500 repeat units) (glc alpha 1,4/6 glc) => 750 D-Glucose + 375 Maltose in the extracellular space. Glycogen hydrolysis by samylases, encoded by NZ_CP028341_1_1599.

Calvin cycle/Pentose phosphate pathway
- (R)-S-Lactoylglutathione <=> Reduced glutathione + Methylglyoxal in the cytosol. Glyoxalase I; Ni-dependent (EC 4.4.1.5), no gene assigned.
- ATP + D-Ribulose 5-phosphate => ADP + H+ + D-Ribulose 1,5-bisphosphate in the cytosol. Phosphoribulokinase (EC 2.7.1.19), no gene assigned.

Butanoate metabolism
- CO2 + H2O <=> H+ + Bicarbonate in the cytosol. HCO3 equilibration reaction (EC 4.2.1.1), encoded by NZ_CP028341_1_16 (can also be spontaneous).

Glycine, serine, alanine, and threonine metabolism
- L-Homoserine + NAD+ <=> L-Aspartate 4-semialdehyde + H+ + NADH in the cytosol. HSDx (EC 1.1.1.3), encoded by NZ_CP028341_1_1580.
- L-Threonine => Acetaldehyde + Glycine in the cytosol. Threonine aldolase (EC 4.1.2.5), encoded by NZ_CP028341_1_541.

Citrate cycle (TCA cycle)
- Isocitrate + NAD+ <=> 2-Oxoglutarate + CO2 + NADH in the cytosol. Isocitrate dehydrogenase (NAD) (EC 1.1.1.41), no gene assigned.

ICIT transport
- H+ [extracellular space] + Isocitrate [extracellular space] <=> H+ [cytosol] + Isocitrate [cytosol]. Isocitrate transport inout via proton symport, no gene assigned.

Fatty acid elongation
- Acetyl-CoA + 20 H+ + 7 Malonyl-CoA + 14 NADPH => 7 CO2 + 8 CoA + 6 H2O + Hexadecanoate (n-C16:0) + 14 NADP+ in the cytosol. B-ketoacyl synthetase (palmitate, n-C16:0) (EC 2.3.1.85), encoded by NZ_CP028341_1_1112.

Anaplerotic Pathway
- Menaquinol 8 + 2 Pyruvate + Dihydrolipoyl carrier protein LarG <=> 2 D-Lactate + Menaquinone 8 + Lipoyl carrier protein LarG in the cytosol. Lactate dehydrogenase, encoded by NZ_CP028341_1_1505.

Laminarine Metabolism
- H2O + Laminaribiose => 2 D-Glucose in the cytosol. Laminaribiase, encoded by NZ_CP028341_1_1416 or NZ_CP028341_1_1420.

Inositol phosphate metabolism
- D-Glucose 6-phosphate => 1D-myo-Inositol 1-phosphate in the cytosol. Myo Inositol 1 phosphate synthase (EC 5.5.1.4), encoded by NZ_CP028341_1_166.

Inositol Metabolism
- CoA + Malonate semialdehyde + NAD+ => Acetyl-CoA + CO2 + NADH in the cytosol. Methylmalonate-semialdehyde dehydrogenase (malonic semialdehyde) (EC 1.2.1.27), no gene assigned.

Mannitol Metabolism
- NAD+ + D-Mannitol => D-Fructose + H+ + NADH in the cytosol. Mannitol dehydrogenase (fructose) (EC 1.1.1.67), no gene assigned.
- NAD+ + D-Mannitol <=> H+ + D-Mannose + NADH in the cytosol. Mannitol dehydrogenase (EC 1.1.1.255), no gene assigned.

Nicotinate and nicotinamide metabolism
- H+ + Nicotinate + 5-Phospho-alpha-D-ribose 1-diphosphate => Nicotinate D-ribonucleotide + Diphosphate in the cytosol. NAPRTase (EC 2.4.2.11), encoded by NZ_CP028341_1_237.

Other
- H+ + Ammonia <=> Ammonium in the cytosol. Ammomnium proton dissociation, spontaneous (no gene).

Biomass and maintenance functions
- ATP + H2O => ADP + H+ + Phosphate in the cytosol. Nucleoside-triphosphatase (ATP) (EC 3.6.4.9), encoded by NZ_CP028341_1_1705 or NZ_CP028341_1_560.
- ATP + H2O => ADP + H+ + Phosphate in the cytosol. ATP maintenance requirement (EC 3.6.1.15, 3.6.1.3, 3.6.1.5), spontaneous (no gene).

Nitrite metabolism
- Nitrate + Reduced thioredoxin => H2O + Nitrite + Oxidized thioredoxin in the cytosol. NTRARz, no gene assigned.

Arabinogalactan biosynthesis
- DTDP-L-rhamnose + Undecaprenyl diphospho N-acetyl-glucosamine => DTDP + H+ + Rhamanosyl-N-acetylglucosamyl-undecaprenyl diphosphate in the cytosol. Rhamnosyltransferase (LPS O16 antigen biosynthesis), no gene assigned.

ORN transport
- ATP [cytosol] + H2O [cytosol] + Ornithine [extracellular space] => ADP [cytosol] + H+ [cytosol] + Ornithine [cytosol] + Phosphate [cytosol]. Ornithine transport via ABC system (EC 3.6.3.21), encoded by NZ_CP028341_1_109 or NZ_CP028341_1_482.

Gluconeogenesis
- H+ + Pyruvate + Lipoamide => CO2 + S-Acetyldihydrolipoamide in the cytosol. Pyruvate dehydrogenase (lipoamide) (EC 1.2.4.1), no gene assigned.
- CoA + S-Acetyldihydrolipoamide <=> Acetyl-CoA + Dihydrolipoamide in the cytosol. Pyruvate dehydrogenase (dihydrolipoamide) reversible (EC 2.3.1.12), no gene assigned.

Respiration
- ATP + Diphosphate => ADP + Inorganic triphosphate in the cytosol. Polyphosphate kinase, encoded by NZ_CP028341_1_138 or NZ_CP028341_1_597.
- ATP + Phosphate => ADP + Diphosphate in the cytosol. Polyphosphate kinase, encoded by NZ_CP028341_1_597.

Vitamin B6 metabolism
- O2 + Pyridoxine => Hydrogen peroxide + Pyridoxal in the cytosol. Pyridoxine oxidase (EC 1.4.3.5), no gene assigned.

Raffinose Metabolism
- H2O + Raffinose => D-Fructose + Melibiose in the cytosol. Raffinose hydrolyzing enzyme (EC 3.2.1.26), encoded by NZ_CP028341_1_1380 or NZ_CP028341_1_1485.

Alternate Carbon source
- H2O + Raffinose => D-Fructose + Melibiose in the periplasm. Raffinose hydrolase (EC 3.2.1.26), encoded by NZ_CP028341_1_1380.

Carbon fixation
- O2 + D-Ribulose 1,5-bisphosphate => 2-Phosphoglycolate + 3-Phospho-D-glycerate + 2 H+ in the cytosol. Ribulose-bisphosphate carboxylase (EC 4.1.1.39), no gene assigned.

PEP-dependent transporter
- Phosphoenolpyruvate [cytosol] + D-Sorbitol [extracellular space] => Pyruvate [cytosol] + D-Sorbitol 6-phosphate [cytosol]. D-sorbitol transport via PEP:Pyr PTS, encoded by NZ_CP028341_1_173.

Secondary transporters
- H+ [extracellular space] + D-Sorbitol [extracellular space] => H+ [cytosol] + D-Sorbitol [cytosol]. D sorbitol transport in via proton symport, no gene assigned.

Cofactor Metabolism
- Isochorismate + Succinic semialdehyde => 2-Succinyl-6-hydroxy-2,4-cyclohexadiene-1-carboxylate + Pyruvate in the cytosol. SHCHCS, no gene assigned.

Glycogen and sucrose metabolism
- D-Fructose 6-phosphate + UDPglucose => H+ + Sucrose 6-phosphate + UDP in the cytosol. Sucrose phosphate synthase (EC 2.4.1.14), no gene assigned.

Alanine, aspartate and glutamate metabolism
- Pyruvate + L-Serine <=> L-Alanine + Hydroxypyruvate in the cytosol. Serine-pyruvate aminotransferase (EC 2.6.1.51), no gene assigned.

Oxidoreduction of electron transfer metabolites
- H+ + NADPH + Succinyl-CoA <=> CoA + NADP+ + Succinic semialdehyde in the cytosol. Succinyl-coA reductase (NADPH) (EC 1.2.1.76), no gene assigned.

Cofactor and Prosthetic Group Metabolism
- Hydrogen peroxide + Reduced thioredoxin => 2 H2O + Oxidized thioredoxin in the cytosol. Hydrogen peroxide reductase (thioredoxin) (EC 1.11.1.16), encoded by NZ_CP028341_1_1510.

Nucleotide interconversion
- DUMP + Reduced FMN + 5,10-Methylenetetrahydrofolate => DTMP + FMN + 5,6,7,8-Tetrahydrofolate in the cytosol. TMDSf (EC 2.1.1.45), no gene assigned.

Thiamine metabolism
- H2O + Thiamin => 4-Amino-5-hydroxymethyl-2-methylpyrimidine + 4-Methyl-5-(2-hydroxyethyl)-thiazole + H+ in the cytosol. Thiaminase (EC 3.5.99.2), encoded by NZ_CP028341_1_1137.

Tryptophan metabolism
- 2-Oxoglutarate + L-Tryptophan <=> L-Glutamate + Indolepyruvate in the cytosol. Tryptophan transaminase (EC 2.6.1.27), encoded by NZ_CP028341_1_1289 or NZ_CP028341_1_275.

Aminosugar metabolism
- H2O + UDP-N-acetyl-D-glucosamine => N-Acetyl-D-mannosamine + H+ + UDP in the cytosol. UDP-N-acetyl-D-glucosamine 2-epimerase (Hydrolysis) (EC 5.1.3.7), no gene assigned.

UREA CYCLE
- 2 H+ + H2O + Urea => CO2 + 2 Ammonium in the cytosol. Urease (EC 3.5.1.5), no gene assigned.

Transport, ABC system
- ATP [cytosol] + H2O [cytosol] + Urea [periplasm] => ADP [cytosol] + H+ [cytosol] + Phosphate [cytosol] + Urea [cytosol]. Urea transport via ABC system (periplasm), encoded by NZ_CP028341_1_71.